A KEGG organism pathway
Organism: Erwinia pyrifoliae Ep1/96 (Prokaryotes > Bacteria > Enterobacteria > Erwinia) (part 6 of 8)
The steps and any description are KEGG's general ones. This genome's genes are matched to them by orthology.

Further reactions:
* Acyl-carrier protein <=> Pantetheine 4'-phosphate. Acyl-carrier protein + H2O <=> Pantetheine 4'-phosphate + Apo-[acyl-carrier protein] (R01623, EC 3.1.4.14). Catalysed by acyl carrier protein phosphodiesterase: acpH (EpC_26560).
* Pantetheine 4'-phosphate <=> Dephospho-CoA. Dephospho-CoA + H2O <=> Pantetheine 4'-phosphate + AMP (R03036, EC 3.6.1.9). Catalysed by nucleoside triphosphate diphosphatase: mazG (EpC_28410).
* (S)-3-Hydroxybutanoyl-CoA <=> (R)-3-Hydroxybutanoyl-CoA (R03276, EC 5.1.2.3). Catalysed by 3-hydroxyacyl-CoA dehydrogenase / enoyl-CoA hydratase / 3-hydroxybutyryl-CoA epimerase: fadJ; 3-hydroxyacyl-CoA dehydrogenase / enoyl-CoA hydratase / 3-hydroxybutyryl-CoA epimerase / enoyl-CoA isomerase: fadB.
* Crotonoyl-CoA <=> Butanoyl-CoA. Butanoyl-CoA + NAD+ <=> Crotonoyl-CoA + NADH + H+ (R01171, EC 1.3.1.44). Catalysed by enoyl-[acyl-carrier protein] reductase / trans-2-enoyl-CoA reductase (NAD+): EpC_18330.
* 3-Oxopropanoate <=> beta-Alanine. beta-Alanine + 2-Oxoglutarate <=> 3-Oxopropanoate + L-Glutamate (R00908, EC 2.6.1.19). Catalysed by 4-aminobutyrate aminotransferase: goaG.
* Propanoyl-CoA <=> Propanoyl phosphate. Propanoyl-CoA + Orthophosphate <=> Propanoyl phosphate + CoA (R00921, EC 2.3.1.8). Catalysed by phosphate acetyltransferase: pta.
* Propanoyl-CoA <=> 2-Methylacetoacetyl-CoA. Propanoyl-CoA + Acetyl-CoA <=> CoA + 2-Methylacetoacetyl-CoA (R00927, EC 2.3.1.16). Catalysed by acetyl-CoA acyltransferase: fadA, fadI.
* 2,5-Dichloro-4-oxohex-2-enedioate <=> 2,5-Dichloro-carboxymethylenebut-2-en-4-olide. 2,5-Dichloro-carboxymethylenebut-2-en-4-olide + H2O <=> 2,5-Dichloro-4-oxohex-2-enedioate (R06835, EC 3.1.1.45). Catalysed by carboxymethylenebutenolidase: EpC_02190.
* Fumarate <=> L-Aspartate. L-Aspartate <=> Fumarate + Ammonia (R00490, EC 4.3.1.1). Catalysed by aspartate ammonia-lyase: aspA (EpC_04750).
* L-Glutamate <=> L-Glutamine. L-Glutamine + H2O <=> L-Glutamate + Ammonia (R00256, EC 3.5.1.2, 6.3.5.5). Catalysed by glutaminase: glsA (EpC_18030); carbamoyl-phosphate synthase large subunit: carB; carbamoyl-phosphate synthase small subunit: carA.
* 2-Oxoglutaramate <=> 2-Oxoglutarate. 2-Oxoglutaramate + H2O <=> 2-Oxoglutarate + Ammonia (R00269, EC 3.5.1.3). Catalysed by omega-amidase: EpC_27360.
* L-Glutamate <=> D-Glutamate (R00260, EC 5.1.1.3). Catalysed by glutamate racemase: murI (EpC_01660).
* 2-Oxoglutarate <=> L-Glutamate. 2 L-Glutamate + NADP+ <=> L-Glutamine + 2-Oxoglutarate + NADPH + H+ (R00114, EC 1.4.1.13). Catalysed by glutamate synthase (NADPH) large chain: EpC_03230.
* L-Glutamate <=> (S)-1-Pyrroline-5-carboxylate. (S)-1-Pyrroline-5-carboxylate + NAD+ + 2 H2O <=> L-Glutamate + NADH + H+ (R00707, EC 1.2.1.88). Catalysed by RHH-type transcriptional regulator, proline utilization regulon repressor / proline dehydrogenase / delta 1-pyrroline-5-carboxylate dehydrogenase: putA.
* 2-Oxoglutarate <=> L-Glutamate. L-Glutamate + NAD+ + H2O <=> 2-Oxoglutarate + Ammonia + NADH + H+ (R00243, EC 1.4.1.3). Catalysed by glutamate dehydrogenase (NAD(P)+): gdhA.
* Glyoxylate <=> Glycolate. Glycolate + NADP+ <=> Glyoxylate + NADPH + H+ (R00465, EC 1.1.1.79). Catalysed by glyoxylate/hydroxypyruvate/2-ketogluconate reductase: tkrA; glyoxylate/hydroxypyruvate reductase: EpC_14640.
* (4R)-4-Hydroxy-2-oxoglutarate <=> L-erythro-4-Hydroxyglutamate. L-erythro-4-Hydroxyglutamate + 2-Oxoglutarate <=> (4R)-4-Hydroxy-2-oxoglutarate + L-Glutamate (R05052, EC 2.6.1.1). Catalysed by aspartate aminotransferase: aspC.
* L-erythro-4-Hydroxyglutamate <=> L-1-Pyrroline-3-hydroxy-5-carboxylate. L-1-Pyrroline-3-hydroxy-5-carboxylate + NAD+ + 2 H2O <=> L-erythro-4-Hydroxyglutamate + NADH + H+ (R04444, EC 1.2.1.88). Catalysed by RHH-type transcriptional regulator, proline utilization regulon repressor / proline dehydrogenase / delta 1-pyrroline-5-carboxylate dehydrogenase: putA.
* L-erythro-4-Hydroxyglutamate <=> L-1-Pyrroline-3-hydroxy-5-carboxylate. L-1-Pyrroline-3-hydroxy-5-carboxylate + NADP+ + 2 H2O <=> L-erythro-4-Hydroxyglutamate + NADPH + H+ (R04445, EC 1.2.1.88). Catalysed by RHH-type transcriptional regulator, proline utilization regulon repressor / proline dehydrogenase / delta 1-pyrroline-5-carboxylate dehydrogenase: putA.
* L-erythro-4-Hydroxyglutamate <=> L-4-Hydroxyglutamate semialdehyde. L-erythro-4-Hydroxyglutamate + NADH + H+ <=> L-4-Hydroxyglutamate semialdehyde + NAD+ + H2O (R05051, EC 1.2.1.88). Catalysed by RHH-type transcriptional regulator, proline utilization regulon repressor / proline dehydrogenase / delta 1-pyrroline-5-carboxylate dehydrogenase: putA.
* Pyridoxine <=> Pyridoxine phosphate. ATP + Pyridoxine <=> ADP + Pyridoxine phosphate (R01909, EC 2.7.1.35). Catalysed by pyridoxine kinase: pdxY (EpC_18780).
* Glycine <=> L-Threonine. L-Threonine <=> Glycine + Acetaldehyde (R00751, EC 4.1.2.48). Catalysed by threonine aldolase: EpC_22970.
* Carbamoyl phosphate + Oxamate <=> Oxalureate. Carbamoyl phosphate + Oxamate <=> Orthophosphate + Oxalureate (R02937, EC 2.1.3.5). Catalysed by oxamate carbamoyltransferase: EpC_27510.
* Acetate <=> Acetyl adenylate. ATP + Acetate <=> Diphosphate + Acetyl adenylate (R00316, EC 6.2.1.1). Catalysed by acetyl-CoA synthetase: acs.
* Acetyl adenylate <=> Acetyl-CoA. Acetyl adenylate + CoA <=> AMP + Acetyl-CoA (R00236, EC 6.2.1.1). Catalysed by acetyl-CoA synthetase: acs.
* Acetaldehyde <=> Acetate. Acetaldehyde + NADP+ + H2O <=> Acetate + NADPH + H+ (R00711, EC 1.2.1.-). Catalysed by aldehyde dehydrogenase: EpC_15180.
* (R)-Lactate <=> Methylglyoxal. (R)-Lactate <=> Methylglyoxal + H2O (R09796, EC 4.2.1.130). Catalysed by D-lactate dehydratase / protein deglycase: hchA (EpC_32470).
* Acetyl phosphate <=> Acetate. Acetyl phosphate + H2O <=> Acetate + Orthophosphate (R00317, EC 3.6.1.7). Catalysed by acylphosphatase: EpC_22250.
* Pyruvate <=> Acetyl-CoA. Pyruvate + CoA + NAD+ <=> Acetyl-CoA + CO2 + NADH + H+ (R00209, EC 1.2.1.104). Catalysed by pyruvate dehydrogenase E1 component: aceE (EpC_07910); dihydrolipoyl dehydrogenase: lpdA; pyruvate dehydrogenase E2 component (dihydrolipoyllysine-residue acetyltransferase): aceF (EpC_07920).
* Pyruvate <=> (R)-Lactate. (R)-Lactate + NAD+ <=> Pyruvate + NADH + H+ (R00704, EC 1.1.1.28). Catalysed by D-lactate dehydrogenase (quinone): dld (EpC_23750); D-lactate dehydrogenase: ldhA (EpC_17290).
* Pyruvate <=> L-Cysteine. L-Cysteine + H2O <=> Hydrogen sulfide + Pyruvate + Ammonia (R00782, EC 4.4.1.13). Catalysed by cysteine-S-conjugate beta-lyase: metC; cysteine-S-conjugate beta-lyase: EpC_15520.
* L-Cystine <=> Thiocysteine. L-Cystine + H2O <=> Pyruvate + Ammonia + Thiocysteine (R02408, EC 4.4.1.13). Catalysed by cysteine-S-conjugate beta-lyase: metC; cysteine-S-conjugate beta-lyase: EpC_15520.
* L-Cysteate <=> 3-Sulfopyruvate. L-Cysteate + 2-Oxoglutarate <=> 3-Sulfopyruvate + L-Glutamate (R02433, EC 2.6.1.1). Catalysed by aspartate aminotransferase: aspC.
* D-Alanine <=> D-Alanyl-D-alanine. ATP + 2 D-Alanine <=> ADP + Orthophosphate + D-Alanyl-D-alanine (R01150, EC 6.3.2.4). Catalysed by D-alanine-D-alanine ligase: ddl (EpC_07450).
* Pyruvate <=> Mercaptopyruvate. Mercaptopyruvate + Thioredoxin <=> Hydrogen sulfide + Pyruvate + Thioredoxin disulfide (R03105, EC 2.8.1.2). Catalysed by thiosulfate/3-mercaptopyruvate sulfurtransferase: sseA (EpC_10410).
* Pyruvate <=> Acetate. Pyruvate + Ubiquinone + H2O <=> Acetate + Ubiquinol + CO2 (R03145, EC 1.2.5.1). Catalysed by pyruvate dehydrogenase (quinone): poxB (EpC_22960).
* 3-Sulfinylpyruvate <=> 3-Sulfino-L-alanine. 3-Sulfino-L-alanine + 2-Oxoglutarate <=> 3-Sulfinylpyruvate + L-Glutamate (R02619, EC 2.6.1.1). Catalysed by aspartate aminotransferase: aspC.
* L-Cysteine + [Enzyme]-cysteine <=> [Enzyme]-S-sulfanylcysteine. [Enzyme]-cysteine + L-Cysteine <=> [Enzyme]-S-sulfanylcysteine + L-Alanine (R07460, EC 2.8.1.7). Catalysed by cysteine desulfurase: iscS (EpC_10290).
* Pyruvate <=> (R)-Lactate. (R)-Lactate + Quinone <=> Pyruvate + Hydroquinone (R11591, EC 1.1.5.12). Catalysed by D-lactate dehydrogenase (quinone): dld.
* Mercaptopyruvate <=> L-Cysteine. L-Cysteine + 2-Oxoglutarate <=> Mercaptopyruvate + Glutamate (R00896, EC 2.6.1.1). Catalysed by aspartate aminotransferase: aspC.
* Phosphoenolpyruvate <=> Pyruvate. Nucleoside triphosphate + Pyruvate <=> NDP + Phosphoenolpyruvate (R02320, EC 2.7.1.40). Catalysed by pyruvate kinase: pykA, pykF.
* Oxaloacetate <=> L-Aspartate. L-Aspartate + H2O + Oxygen <=> Oxaloacetate + Ammonia + Hydrogen peroxide (R00357, EC 1.4.3.16). Catalysed by L-aspartate oxidase: nadB.
* 2-Oxoglutarate <=> Succinyl-CoA. 2-Oxoglutarate + CoA + NAD+ <=> Succinyl-CoA + CO2 + NADH + H+ (R08549, EC 1.2.1.105). Catalysed by 2-oxoglutarate dehydrogenase E1 component: sucA; dihydrolipoyl dehydrogenase: lpdA; 2-oxoglutarate dehydrogenase E2 component (dihydrolipoamide succinyltransferase): sucB.
* D-Glutamate <=> D-Glutamine. D-Glutamine + H2O <=> D-Glutamate + Ammonia (R01579, EC 3.5.1.2). Catalysed by glutaminase: glsA.
* Long-chain acyl-[acyl-carrier protein] <=> 5'-Methylthioadenosine. Acyl-[acyl-carrier protein] + S-Adenosyl-L-methionine <=> Acyl-carrier protein + 5'-Methylthioadenosine + N-Acyl-L-homoserine lactone (R08940, EC 2.3.1.184). Catalysed by acyl homoserine lactone synthase: phzI (EpC_22120).
* 2-Methylprop-2-enoyl-CoA <=> (S)-3-Hydroxyisobutyryl-CoA. 2-Methylprop-2-enoyl-CoA + H2O <=> (S)-3-Hydroxyisobutyryl-CoA (R04224, EC 4.2.1.17). Catalysed by 3-hydroxyacyl-CoA dehydrogenase / enoyl-CoA hydratase / 3-hydroxybutyryl-CoA epimerase: fadJ; 3-hydroxyacyl-CoA dehydrogenase / enoyl-CoA hydratase / 3-hydroxybutyryl-CoA epimerase / enoyl-CoA isomerase: fadB.
* (S)-Methylmalonate semialdehyde <=> Propanoyl-CoA. (S)-Methylmalonate semialdehyde + CoA + NAD+ <=> Propanoyl-CoA + CO2 + NADH + H+ (R00935, EC 1.2.1.27). Catalysed by malonate-semialdehyde dehydrogenase (acetylating) / methylmalonate-semialdehyde dehydrogenase: EpC_35040.
* (9Z,12Z,15Z)-Octadecatrienoic acid <=> Phosphatidylcholine. Phosphatidylcholine + H2O <=> 1-Acyl-sn-glycero-3-phosphocholine + (9Z,12Z,15Z)-Octadecatrienoic acid (R07859, EC 3.1.1.4). Catalysed by phospholipase A1/A2: pldA (EpC_02100).
* (9Z,12Z,15Z)-Octadecatrienoic acid <=> Phosphatidylcholine. Phosphatidylcholine + H2O <=> 2-Acyl-sn-glycero-3-phosphocholine + (9Z,12Z,15Z)-Octadecatrienoic acid (R07860, EC 3.1.1.32). Catalysed by phospholipase A1/A2: pldA.
* D-Phenylalanine <=> Phenylpyruvate. D-Phenylalanine + H2O + Quinone <=> Phenylpyruvate + Ammonia + Hydroquinone (R01374, EC 1.4.5.1). Catalysed by D-amino-acid dehydrogenase: dadA (EpC_16220).
* L-Phenylalanine <=> N-Acetyl-L-phenylalanine. Acetyl-CoA + L-Phenylalanine <=> CoA + N-Acetyl-L-phenylalanine (R00693, EC 2.3.1.53). Catalysed by L-phenylalanine/L-methionine N-acetyltransferase: EpC_34670.
* L-Phenylalanine <=> 2-Phenylacetamide. L-Phenylalanine + Oxygen <=> 2-Phenylacetamide + CO2 (R00698, EC 1.11.1.21). Catalysed by catalase-peroxidase: katG (EpC_14820).
* Mandelonitrile <=> Prunasin. Prunasin + H2O <=> Mandelonitrile + D-Glucose (R02558, EC 3.2.1.21). Catalysed by beta-glucosidase: bglX (EpC_23740).
* Prunasin <=> Amygdalin. Prunasin + D-Glucose <=> Amygdalin + H2O (R02985, EC 3.2.1.21). Catalysed by beta-glucosidase: bglX.
* Quercetin <=> Isoquercitrin. Isoquercitrin + H2O <=> Quercetin + beta-D-Glucose (R13065, EC 3.2.1.21). Catalysed by beta-glucosidase: bglX.
* 4-Coumaryl alcohol <=> p-Hydroxyphenyl lignin (R04007, EC 1.11.1.21). Catalysed by catalase-peroxidase: katG.
* Coniferyl alcohol <=> Guaiacyl lignin (R02596, EC 1.11.1.21). Catalysed by catalase-peroxidase: katG.
* Sinapyl alcohol <=> Syringyl lignin (R03919, EC 1.11.1.21). Catalysed by catalase-peroxidase: katG.
* Itaconate <=> Itaconyl-CoA. ATP + Itaconate + CoA <=> ADP + Orthophosphate + Itaconyl-CoA (R02404, EC 6.2.1.5). Catalysed by succinyl-CoA synthetase alpha subunit: sucD; succinyl-CoA synthetase beta subunit: sucC.
* Glycerone phosphate <=> Methylglyoxal. Glycerone phosphate <=> Methylglyoxal + Orthophosphate (R01016, EC 4.2.3.3). Catalysed by methylglyoxal synthase: mgsA (EpC_22300).
* 2-Deoxy-5-keto-D-gluconic acid 6-phosphate <=> 2-Deoxy-5-keto-D-gluconic acid. 2-Deoxy-5-keto-D-gluconic acid + ATP <=> 2-Deoxy-5-keto-D-gluconic acid 6-phosphate + ADP (R05661, EC 2.7.1.92). Catalysed by 5-dehydro-2-deoxygluconokinase: iolC (EpC_35010).
* D-Ribulose 5-phosphate <=> D-Ribulose. ATP + D-Ribulose <=> ADP + D-Ribulose 5-phosphate (R01526, EC 2.7.1.16). Catalysed by L-ribulokinase: araB (EpC_18600).
* GTP <=> GMP. GTP + H2O <=> GMP + Diphosphate (R00426, EC 3.6.1.9). Catalysed by nucleoside triphosphate diphosphatase: mazG.
* GTP <=> Guanosine 3'-diphosphate 5'-triphosphate. ATP + GTP <=> AMP + Guanosine 3'-diphosphate 5'-triphosphate (R00429, EC 2.7.6.5). Catalysed by GTP pyrophosphokinase: relA (EpC_28420); GTP diphosphokinase / guanosine-3',5'-bis(diphosphate) 3'-diphosphatase: spoT (EpC_00420).
* Guanosine 3'-diphosphate 5'-triphosphate <=> Guanosine 3',5'-bis(diphosphate). Guanosine 3'-diphosphate 5'-triphosphate + H2O <=> Guanosine 3',5'-bis(diphosphate) + Orthophosphate (R03409, EC 3.6.1.11, 3.6.1.40). Catalysed by exopolyphosphatase / guanosine-5'-triphosphate,3'-diphosphate pyrophosphatase: gppA (EpC_01810), ppx (EpC_10810).
* Guanosine 3',5'-bis(diphosphate) <=> GDP. Guanosine 3',5'-bis(diphosphate) + H2O <=> GDP + Diphosphate (R00336, EC 3.1.7.2). Catalysed by GTP diphosphokinase / guanosine-3',5'-bis(diphosphate) 3'-diphosphatase: spoT; guanosine-3',5'-bis(diphosphate) 3'-pyrophosphohydrolase: EpC_36140.
* GDP <=> GTP. GTP + Pyruvate <=> GDP + Phosphoenolpyruvate (R00430, EC 2.7.1.40). Catalysed by pyruvate kinase: pykA, pykF.
* GTP <=> 3',5'-Cyclic GMP. GTP <=> 3',5'-Cyclic GMP + Diphosphate (R00434, EC 4.6.1.1). Catalysed by adenylate cyclase: EpC_31910; adenylate cyclase, class 1: cyaA (EpC_02010).
* GMP <=> Guanosine. ATP + Guanosine <=> ADP + GMP (R01228, EC 2.7.1.73). Catalysed by inosine kinase: gsk (EpC_25730).
* Guanine <=> GMP. GMP + Diphosphate <=> Guanine + 5-Phospho-alpha-D-ribose 1-diphosphate (R01229, EC 2.4.2.22, 2.4.2.8). Catalysed by hypoxanthine phosphoribosyltransferase: hpt (EpC_08350); xanthine phosphoribosyltransferase: gpt (EpC_27200).
* Xanthine <=> Xanthosine 5'-phosphate. Xanthosine 5'-phosphate + Diphosphate <=> Xanthine + 5-Phospho-alpha-D-ribose 1-diphosphate (R02142, EC 2.4.2.22, 2.4.2.8). Catalysed by hypoxanthine phosphoribosyltransferase: hpt; xanthine phosphoribosyltransferase: gpt.
* Xanthosine 5'-phosphate <=> Xanthosine. Xanthosine 5'-phosphate + H2O <=> Xanthosine + Orthophosphate (R02719, EC 3.1.3.5). Catalysed by 5'-nucleotidase: nagD; 5'/3'-nucleotidase: surE; 5'-nucleotidase / UDP-sugar diphosphatase: ushA.
* Xanthosine <=> Xanthine. Xanthosine + Orthophosphate <=> Xanthine + alpha-D-Ribose 1-phosphate (R02297, EC 2.4.2.1). Catalysed by purine-nucleoside phosphorylase: deoD; purine/pyrimidine-nucleoside phosphorylase: EpC_26760.
* dGTP <=> dGMP. dGTP + H2O <=> dGMP + Diphosphate (R01855, EC 3.6.1.-). Catalysed by XTP/dITP diphosphohydrolase: EpC_29920.
* dGTP <=> Deoxyguanosine. dGTP + H2O <=> Deoxyguanosine + Triphosphate (R01856, EC 3.1.5.1). Catalysed by dGTPase: dgt (EpC_08630).
* Deoxyguanosine <=> dGMP. dGMP + H2O <=> Deoxyguanosine + Orthophosphate (R01968, EC 3.1.3.5, 3.1.3.89). Catalysed by 5'-nucleotidase: nagD; 5'/3'-nucleotidase: surE; 5'-nucleotidase: yfdR (EpC_20810); 5'-deoxynucleotidase: yfbR (EpC_12570); 5'-nucleotidase / UDP-sugar diphosphatase: ushA.
* Deoxyguanosine <=> Guanine. Deoxyguanosine + Orthophosphate <=> Guanine + 2-Deoxy-D-ribose 1-phosphate (R01969, EC 2.4.2.1). Catalysed by purine-nucleoside phosphorylase: deoD.
* GTP <=> dGTP. GTP + Formate <=> dGTP + CO2 + H2O (R11633, EC 1.1.98.6). Catalysed by ribonucleoside-triphosphate reductase (formate): nrdD (EpC_03730).
* Dihydrofolate <=> Folate. Dihydrofolate + NAD+ <=> Folate + NADH + H+ (R02235, EC 1.5.1.3). Catalysed by dihydrofolate reductase: folA.
* Folate <=> Tetrahydrofolate. Tetrahydrofolate + 2 NAD+ <=> Folate + 2 NADH + 2 H+ (R00937, EC 1.5.1.3). Catalysed by dihydrofolate reductase: folA.
* Tetrahydrofolate <=> 10-Formyltetrahydrofolate. 10-Formyltetrahydrofolate + H2O <=> Formate + Tetrahydrofolate (R00944, EC 3.5.1.10). Catalysed by formyltetrahydrofolate deformylase: purU (EpC_16420).
* Folinic acid <=> 5,10-Methenyltetrahydrofolate. ATP + Folinic acid + H+ <=> ADP + Orthophosphate + 5,10-Methenyltetrahydrofolate (R02301, EC 6.3.3.2). Catalysed by 5-formyltetrahydrofolate cyclo-ligase: EpC_29490.
* Tetrahydrofolate <=> 10-Formyltetrahydrofolate. L-Methionyl-tRNA + 10-Formyltetrahydrofolate <=> Tetrahydrofolate + N-Formylmethionyl-tRNA (R03940, EC 2.1.2.9). Catalysed by methionyl-tRNA formyltransferase: fmt (EpC_33420).
* Tetrahydrofolate <=> 5,10-Methenyltetrahydrofolate. 5'-Phosphoribosylglycinamide + 5,10-Methenyltetrahydrofolate + H2O <=> 5'-Phosphoribosyl-N-formylglycinamide + Tetrahydrofolate (R04326, EC 2.1.2.2). Catalysed by phosphoribosylglycinamide formyltransferase 1: purN.
* Folate <=> Tetrahydrofolate. Tetrahydrofolate + 2 NADP+ <=> Folate + 2 NADPH + 2 H+ (R00940, EC 1.5.1.3). Catalysed by dihydrofolate reductase: folA.
* Dihydrofolate <=> Folate. Dihydrofolate + NADP+ <=> Folate + NADPH + H+ (R02236, EC 1.5.1.3). Catalysed by dihydrofolate reductase: folA.
* Thiosulfate <=> Sulfite. Thiosulfate + Cyanide ion <=> Sulfite + Thiocyanate (R01931, EC 2.8.1.1). Catalysed by thiosulfate/3-mercaptopyruvate sulfurtransferase: sseA; thiosulfate sulfurtransferase: glpE (EpC_34420).
* P1,P4-Bis(5'-adenosyl)tetraphosphate <=> ADP. P1,P4-Bis(5'-adenosyl)tetraphosphate + H2O <=> 2 ADP (R00125, EC 3.6.1.41). Catalysed by bis(5'-nucleosyl)-tetraphosphatase (symmetrical): apaH (EpC_07090).
* AMP <=> Adenine. AMP + H2O <=> Adenine + D-Ribose 5-phosphate (R00182, EC 3.2.2.4). Catalysed by AMP nucleosidase: amn (EpC_14420); pyrimidine/purine-5'-nucleotide nucleosidase: ygdH (EpC_28510).
* Adenosine <=> Adenine. Adenosine + Orthophosphate <=> Adenine + alpha-D-Ribose 1-phosphate (R01561, EC 2.4.2.1). Catalysed by purine-nucleoside phosphorylase: deoD; purine-nucleoside/S-methyl-5'-thioadenosine phosphorylase / adenosine deaminase: EpC_27680; purine/pyrimidine-nucleoside phosphorylase: EpC_26760.
* AMP <=> Adenine. AMP + Diphosphate <=> Adenine + 5-Phospho-alpha-D-ribose 1-diphosphate (R00190, EC 2.4.2.7). Catalysed by adenine phosphoribosyltransferase: apt (EpC_25880).
* ATP <=> AMP. ATP + H2O <=> AMP + Diphosphate (R00087, EC 3.6.1.9). Catalysed by nucleoside triphosphate diphosphatase: mazG.
* ATP <=> 3',5'-Cyclic AMP. ATP <=> 3',5'-Cyclic AMP + Diphosphate (R00089, EC 4.6.1.1). Catalysed by adenylate cyclase: EpC_31910; adenylate cyclase, class 1: cyaA.
* 3',5'-Cyclic AMP <=> AMP. 3',5'-Cyclic AMP + H2O <=> AMP (R00191, EC 3.1.4.53). Catalysed by 3',5'-cyclic-AMP phosphodiesterase: icc (EpC_04390).
* dATP <=> dADP. dATP + Pyruvate <=> dADP + Phosphoenolpyruvate (R01138, EC 2.7.1.40). Catalysed by pyruvate kinase: pykA, pykF.
* dADP <=> dAMP. ATP + dAMP <=> ADP + dADP (R01547, EC 2.7.4.3). Catalysed by adenylate kinase: adk.
* dAMP <=> Deoxyadenosine. dAMP + H2O <=> Deoxyadenosine + Orthophosphate (R02088, EC 3.1.3.5, 3.1.3.89). Catalysed by 5'-nucleotidase: nagD; 5'/3'-nucleotidase: surE; 5'-nucleotidase: yfdR; 5'-deoxynucleotidase: yfbR; 5'-nucleotidase / UDP-sugar diphosphatase: ushA.
* Deoxyadenosine <=> Deoxyinosine. Deoxyadenosine + H2O <=> Deoxyinosine + Ammonia (R02556, EC 3.5.4.4). Catalysed by adenosine deaminase: add.
* Deoxyadenosine <=> Adenine. Deoxyadenosine + Orthophosphate <=> Adenine + 2-Deoxy-D-ribose 1-phosphate (R02557, EC 2.4.2.1). Catalysed by purine-nucleoside phosphorylase: deoD.
* ATP <=> dATP. ATP + Formate <=> dATP + CO2 + H2O (R11634, EC 1.1.98.6). Catalysed by ribonucleoside-triphosphate reductase (formate): nrdD.
* Methanesulfonic acid <=> Sulfite. Methanesulfonic acid + Reduced FMN + Oxygen <=> FMN + Sulfite + H2O + Formaldehyde (R10206, EC 1.14.14.34, 1.14.14.5). Catalysed by FMN reductase: ycbP (EpC_22480); alkanesulfonate monooxygenase: ssuD (EpC_22500).
* L-Methionine <=> Methanethiol. L-Methionine + H2O <=> Methanethiol + Ammonia + 2-Oxobutanoate (R00654, EC 4.4.1.11). Catalysed by methionine-gamma-lyase: mdeA (EpC_08340).
* L-Methionine <=> L-Methionine S-oxide. L-Methionine + Thioredoxin disulfide + H2O <=> L-Methionine S-oxide + Thioredoxin (R02025, EC 1.8.4.14). Catalysed by L-methionine (R)-S-oxide reductase: EpC_15920.
* 1-(5'-Phosphoribosyl)-5-amino-4-imidazolecarboxamide <=> 5-Amino-4-imidazolecarboxyamide. 1-(5'-Phosphoribosyl)-5-amino-4-imidazolecarboxamide + Diphosphate <=> 5-Amino-4-imidazolecarboxyamide + 5-Phospho-alpha-D-ribose 1-diphosphate (R04378, EC 2.4.2.7). Catalysed by adenine phosphoribosyltransferase: apt.
* IMP <=> Inosine. ATP + Inosine <=> ADP + IMP (R01131, EC 2.7.1.73). Catalysed by inosine kinase: gsk.
* Hypoxanthine <=> Deoxyinosine. Deoxyinosine + Orthophosphate <=> Hypoxanthine + 2-Deoxy-D-ribose 1-phosphate (R02748, EC 2.4.2.1). Catalysed by purine-nucleoside phosphorylase: deoD.
* IMP <=> Hypoxanthine. IMP + Diphosphate <=> Hypoxanthine + 5-Phospho-alpha-D-ribose 1-diphosphate (R01132, EC 2.4.2.8). Catalysed by hypoxanthine phosphoribosyltransferase: hpt.
* IMP <=> GMP. IMP + Ammonia + NADP+ <=> GMP + NADPH + H+ (R01134, EC 1.7.1.7). Catalysed by GMP reductase: guaC (EpC_07760).
* Dimethylallyl diphosphate <=> tRNA containing 6-isopentenyladenosine. Dimethylallyl diphosphate + tRNA adenine <=> Diphosphate + tRNA containing 6-isopentenyladenosine (R01122, EC 2.5.1.75). Catalysed by tRNA dimethylallyltransferase: miaA (EpC_04980).
* 3-Methyl-2-oxobutanoic acid <=> L-Valine. L-Valine + Pyruvate <=> 3-Methyl-2-oxobutanoic acid + L-Alanine (R01215, EC 2.6.1.66). Catalysed by valine--pyruvate aminotransferase: avtA (EpC_36590); alanine-synthesizing transaminase: EpC_12580.
* D-Fructose <=> D-Fructose 6-phosphate. ATP + D-Fructose <=> ADP + D-Fructose 6-phosphate (R00760, EC 2.7.1.4). Catalysed by fructokinase: scrK (EpC_19570).
* D-Fructose 1-phosphate <=> Glycerone phosphate. D-Fructose 1-phosphate <=> Glycerone phosphate + D-Glyceraldehyde (R02568, EC 4.1.2.13). Catalysed by fructose-bisphosphate aldolase, class II: fba.
* D-Fructose 1-phosphate <=> D-Fructose 1,6-bisphosphate. ATP + D-Fructose 1-phosphate <=> ADP + D-Fructose 1,6-bisphosphate (R13203, EC 2.7.1.56). Catalysed by 1-phosphofructokinase: fruK (EpC_13370).
* D-Fructose <=> D-Fructose 1-phosphate. Protein N(pi)-phospho-L-histidine + D-Fructose <=> Protein histidine + D-Fructose 1-phosphate (R03232, EC 2.7.1.202). Catalysed by fructose PTS system EIIBC or EIIC component: fruA (EpC_13380).
* alpha-D-Glucose <=> beta-D-Glucose (R01602, EC 5.1.3.3). Catalysed by aldose 1-epimerase: galM.
* beta-D-Glucose <=> beta-D-Glucose 6-phosphate. ATP + beta-D-Glucose <=> ADP + beta-D-Glucose 6-phosphate (R01600, EC 2.7.1.2). Catalysed by glucokinase: glk.
* alpha-D-Glucose <=> Dextrin. Dextrin + H2O <=> D-Glucose + Dextrin (R01791, EC 3.2.1.10). Catalysed by oligo-1,6-glucosidase: palI (EpC_17230).
* alpha-D-Glucose 6-phosphate <=> alpha-D-Glucose. Protein N(pi)-phospho-L-histidine + D-Glucose <=> Protein histidine + alpha-D-Glucose 6-phosphate (R02738, EC 2.7.1.199). Catalysed by sugar PTS system EIIA component: crr (EpC_11420); glucose PTS system EIICB or EIICBA component: ptsG (EpC_21400).
* CTP <=> CMP. CTP + H2O <=> CMP + Diphosphate (R00515, EC 3.6.1.9, 3.6.1.-). Catalysed by nucleoside triphosphate diphosphatase: mazG; nucleoside triphosphate pyrophosphatase: yhdE (EpC_02920).
* CMP <=> Cytosine. CMP + H2O <=> Cytosine + D-Ribose 5-phosphate (R00510, EC 3.2.2.10). Catalysed by pyrimidine/purine-5'-nucleotide nucleosidase: ygdH.
* CMP <=> Cytidine. CMP + H2O <=> Cytidine + Orthophosphate (R00511, EC 3.1.3.5, 3.1.3.-). Catalysed by 5'-nucleotidase: nagD; 5'/3'-nucleotidase: surE; pyrimidine 5'-nucleotidase: yjjG (EpC_06130); 5'-nucleotidase / UDP-sugar diphosphatase: ushA.
* Cytidine <=> Uridine. Cytidine + H2O <=> Uridine + Ammonia (R01878, EC 3.5.4.5). Catalysed by cytidine deaminase: cdd (EpC_13580).
* Uracil <=> Cytosine. Cytosine + H2O <=> Uracil + Ammonia (R00974, EC 3.5.4.1). Catalysed by cytosine/creatinine deaminase: codA (EpC_34070).
* Cytidine <=> Cytosine. Cytidine + Orthophosphate <=> Cytosine + alpha-D-Ribose 1-phosphate (R02296, EC 2.4.2.2). Catalysed by purine/pyrimidine-nucleoside phosphorylase: EpC_26760.
* CMP <=> Cytidine. ATP + Cytidine <=> ADP + CMP (R00513, EC 2.7.1.48). Catalysed by uridine kinase: udk (EpC_13810).
* CMP <=> Cytidine. UTP + Cytidine <=> UDP + CMP (R00516). Catalysed by uridine kinase: udk.
* CMP <=> Cytidine. GTP + Cytidine <=> GDP + CMP (R00517, EC 2.7.1.48). Catalysed by uridine kinase: udk.
* CMP <=> Cytidine. dATP + Cytidine <=> dADP + CMP (R01548). Catalysed by uridine kinase: udk.
* CMP <=> Cytidine. dGTP + Cytidine <=> dGDP + CMP (R02091). Catalysed by uridine kinase: udk.
* CMP <=> Cytidine. dCTP + Cytidine <=> dCDP + CMP (R02371). Catalysed by uridine kinase: udk.
* CMP <=> Cytidine. dUTP + Cytidine <=> dUDP + CMP (R02372). Catalysed by uridine kinase: udk.
* CDP <=> CMP. ATP + CMP <=> ADP + CDP (R00512, EC 2.7.4.25). Catalysed by CMP/dCMP kinase: cmk (EpC_22730).
* dCTP <=> dUTP. dCTP + H2O <=> dUTP + Ammonia (R02325, EC 3.5.4.13). Catalysed by dCTP deaminase: dcd (EpC_13820).
* dUDP <=> dUMP. ATP + dUMP <=> ADP + dUDP (R02098, EC 2.7.4.9). Catalysed by dTMP kinase: tmk.
* dUTP <=> UTP. UTP + Formate <=> dUTP + CO2 + H2O (R11635, EC 1.1.98.6). Catalysed by ribonucleoside-triphosphate reductase (formate): nrdD.
* CTP <=> dCTP. CTP + Formate <=> dCTP + CO2 + H2O (R11636, EC 1.1.98.6). Catalysed by ribonucleoside-triphosphate reductase (formate): nrdD.
* L-Serine <=> Dehydroalanine. L-Serine <=> Dehydroalanine + H2O (R00590, EC 4.3.1.17). Catalysed by L-serine dehydratase: sdaA.
* L-Serine <=> 5,10-Methylenetetrahydromethanopterin. L-Serine + 5,6,7,8-Tetrahydromethanopterin <=> 5,10-Methylenetetrahydromethanopterin + Glycine + H2O (R09099, EC 2.1.2.1). Catalysed by glycine hydroxymethyltransferase: glyA.
* Chitobiose <=> N-Acetyl-D-glucosamine. Chitobiose + H2O <=> 2 N-Acetyl-D-glucosamine (R00022, EC 3.2.1.52). Catalysed by beta-N-acetylhexosaminidase: nagZ (EpC_21350); hexosaminidase: EpC_03750.
* Uroporphyrinogen I <=> Coproporphyrinogen I. Uroporphyrinogen I <=> Coproporphyrinogen I + 4 CO2 (R04972, EC 4.1.1.37). Catalysed by uroporphyrinogen decarboxylase: hemE.
* Heme <=> Heme O. Heme + H2O + trans,trans-Farnesyl diphosphate <=> Heme O + Diphosphate (R07411, EC 2.5.1.141). Catalysed by heme o synthase: cyoE (EpC_26290).
* Hydroxyproline <=> L-1-Pyrroline-3-hydroxy-5-carboxylate. Hydroxyproline + NAD+ <=> L-1-Pyrroline-3-hydroxy-5-carboxylate + NADH + H+ (R03291, EC 1.5.1.2). Catalysed by pyrroline-5-carboxylate reductase: proC.
* Hydroxyproline <=> L-1-Pyrroline-3-hydroxy-5-carboxylate. Hydroxyproline + NADP+ <=> L-1-Pyrroline-3-hydroxy-5-carboxylate + NADPH + H+ (R03293, EC 1.5.1.2). Catalysed by pyrroline-5-carboxylate reductase: proC.
* alpha-D-Ribose 1-phosphate <=> D-Ribose 5-phosphate (R01057, EC 5.4.2.2, 5.4.2.7). Catalysed by phosphoglucomutase: pgm; phosphopentomutase: deoB (EpC_06630).
* UMP <=> UTP. UTP + H2O <=> UMP + Diphosphate (R00662, EC 3.6.1.9, 3.6.1.-). Catalysed by nucleoside triphosphate diphosphatase: mazG; nucleoside triphosphate pyrophosphatase: yhdE; UTP pyrophosphatase: ygjP (EpC_05650).
* UMP <=> Uridine. UMP + H2O <=> Uridine + Orthophosphate (R00963, EC 3.1.3.5, 3.1.3.-). Catalysed by 5'-nucleotidase: nagD; 5'/3'-nucleotidase: surE; pyrimidine 5'-nucleotidase: yjjG; 5'-nucleotidase / UDP-sugar diphosphatase: ushA.
* UMP <=> Uracil. UMP + Diphosphate <=> Uracil + 5-Phospho-alpha-D-ribose 1-diphosphate (R00966, EC 2.4.2.9). Catalysed by uracil phosphoribosyltransferase: upp (EpC_10880).
* UMP <=> Uridine. UTP + Uridine <=> UDP + UMP (R00967). Catalysed by uridine kinase: udk.

This pathway is Metabolic pathways - Erwinia pyrifoliae Ep1/96.
KEGG pathway epy01100
